EMBL GEMs Pseudoramibacter alactolyticus ATCC 23263: Glycerolipid metabolism
Organism: Pseudoramibacter alactolyticus ATCC 23263
3 reactions and 4 genes.
The model file names no subsystems; reactions are grouped by the subsystem or pathway that their identifiers have in BiGG, VMH, KEGG or MetaCyc, so a group may be only a fragment of its pathway.

1. Alcohol dehydrogenase  glycerol  NADP (ALCD19y), EC 1.1.1.72
   D-Glyceraldehyde + H+ + NADPH → Glycerol + NADP+  (cytosol)
   Genes: HMPREF0721_RS11055

2. Dihydroxyacetone kinase (DHAK), EC 2.7.1.29
   ATP + Dihydroxyacetone → ADP + Dihydroxyacetone phosphate + H+  (cytosol)
   Genes: WP_006599106.1 or dhaK

3. D-Glyceraldehyde dehydrogenase (GLYALDDr), EC 1.2.1.3
   D-Glyceraldehyde + H2O + NAD+ → (R)-Glycerate + 2 H+ + NADH  (cytosol)
   Genes: HMPREF0721_RS09825

Genes: HMPREF0721_RS11055, WP_006599106.1, dhaK, HMPREF0721_RS09825